D-Amino acid metabolism - Nitratidesulfovibrio vulgaris RCH1
KEGG pathway dvg00470
Organism: Nitratidesulfovibrio vulgaris RCH1 (Prokaryotes > Bacteria > Thermodesulfobacteriota > Nitratidesulfovibrio)
The steps and any description are KEGG's general ones. This genome's genes are matched to them by orthology.
Class: Metabolism > Metabolism of other amino acids

Reactions:
L-Histidine <=> D-Histidine (R12313, EC 5.1.1.24). Catalysed by histidine racemase: Deval_2536.
L-Alanine <=> D-Alanine (R00401, EC 5.1.1.1). Catalysed by alanine racemase: Deval_0883.
D-Alanine => D-Alanyl-D-alanine. ATP + 2 D-Alanine <=> ADP + Orthophosphate + D-Alanyl-D-alanine (R01150, EC 6.3.2.4). Catalysed by D-alanine-D-alanine ligase: Deval_0301.
D-Glutamine => D-Glutamate. D-Glutamine + H2O <=> D-Glutamate + Ammonia (R01579, EC 3.5.1.2). Catalysed by phosphoribosylformylglycinamidine synthase subunit PurQ / glutaminase: Deval_1671.
D-Glutamate => UDP-N-acetylmuramoyl-L-alanyl-D-glutamate. ATP + UDP-N-acetylmuramoyl-L-alanine + D-Glutamate <=> ADP + Orthophosphate + UDP-N-acetylmuramoyl-L-alanyl-D-glutamate (R02783, EC 6.3.2.9). Catalysed by UDP-N-acetylmuramoylalanine--D-glutamate ligase: Deval_2311.
L-Glutamate <=> D-Glutamate (R00260, EC 5.1.1.3). Catalysed by glutamate racemase: Deval_0709.
D-Cysteine => Pyruvate. D-Cysteine + H2O <=> Hydrogen sulfide + Ammonia + Pyruvate (R01874, EC 4.4.1.15). Catalysed by D-cysteine desulfhydrase: Deval_2444.
LL-2,6-Diaminoheptanedioate <=> meso-2,6-Diaminoheptanedioate (R02735, EC 5.1.1.7). Catalysed by diaminopimelate epimerase: Deval_1440.
meso-2,6-Diaminoheptanedioate => L-Lysine. meso-2,6-Diaminoheptanedioate <=> L-Lysine + CO2 (R00451, EC 4.1.1.20). Catalysed by diaminopimelate decarboxylase: Deval_1644, Deval_2368.

Compounds on the reference map, across all species:
Pyruvate; L-Glutamate; 2-Oxoglutarate; Oxaloacetate; Glycine; L-Alanine; L-Lysine; L-Aspartate; L-Arginine; L-Glutamine; L-Serine; L-Methionine; L-Ornithine; L-Phenylalanine; Acetaldehyde; L-Cysteine; D-Alanine; Putrescine; L-Histidine; L-Proline; Phenylpyruvate; L-Threonine; D-Glutamate; D-Aspartate; 5-Aminopentanoate; 2,5-Dioxopentanoate; D-Ornithine; N-Acetyl-L-glutamate; LL-2,6-Diaminoheptanedioate; meso-2,6-Diaminoheptanedioate; UDP-N-acetylmuramoyl-L-alanyl-D-glutamate; D-Lysine; D-Serine; D-Proline; D-Arginine; D-Cysteine; D-Glutamine; D-Threonine; D-Methionine; D-Alanyl-D-alanine; 5-Amino-2-oxopentanoic acid; Hydroxyproline; 4-Methylthio-2-oxobutanoic acid; Bacitracin; Cadaverine; D-Lombricine; 5-Oxo-D-proline; D-Phenylalanine; N-Phospho-D-lombricine; 6-Amino-2-oxohexanoate; 2-Amino-4-oxopentanoic acid; cis-4-Hydroxy-D-proline; 1-Pyrroline-2-carboxylate; 5-Guanidino-2-oxopentanoate; 5-D-Glutamyl-D-glutamyl-peptide; (2R,4S)-2,4-Diaminopentanoate; O-D-Alanyl-poly(ribitol phosphate); 1-Pyrroline-4-hydroxy-2-carboxylate; D-Alanyl-alanyl-poly(glycerolphosphate); (2R,5S)-2,5-Diaminohexanoate; N-Acetyl-D-phenylalanine; 2-Amino-5-oxohexanoate; Linatine; 2-Oxo-4-hydroxy-5-aminovalerate; Pyrrole-2-carboxylate; D-Histidine; Staphylopine; (2S)-2-Amino-4-{[(1R)-1-carboxy-2-(1H-imidazol-4-yl)ethyl]amino}butanoate; N-Acetyl-D-glutamate; N-[(3S)-3-Amino-3-carboxypropyl]-L-histidine

Related pathways:
Glycolysis / Gluconeogenesis; Citrate cycle (TCA cycle); Alanine, aspartate and glutamate metabolism; Glycine, serine and threonine metabolism; Cysteine and methionine metabolism; Lysine biosynthesis; Arginine and proline metabolism; Histidine metabolism; Phenylalanine metabolism; Peptidoglycan biosynthesis; Pyruvate metabolism
